# Cardiolipin Biosynthesis CL(i-14:0/i-15:0/i-19:0/25:0) (PW599364)

Organism: Bos taurus
Category: Metabolic
Propagated by homology from PW450472

## Description
Cardiolipin (CL) is an important component of the inner mitochondrial membrane where it constitutes about 20% of the total lipid composition. It is essential for the optimal function of numerous enzymes that are involved in mitochondrial energy metabolism (Wikipedia). Cardiolipin biosynthesis occurs mainly in the mitochondria, but there also exists an alternative synthesis route for CDP-diacylglycerol that takes place in the endoplasmic reticulum. This second route may supplement this pathway. All membrane-localized enzymes are coloured dark green in the image. First, dihydroxyacetone phosphate (or glycerone phosphate) from glycolysis is used by the cytosolic enzyme glycerol-3-phosphate dehydrogenase [NAD(+)] to synthesize sn-glycerol 3-phosphate. Second, the mitochondrial outer membrane enzyme glycerol-3-phosphate acyltransferase esterifies an acyl-group to the sn-1 position of sn-glycerol 3-phosphate to form 1-acyl-sn-glycerol 3-phosphate (lysophosphatidic acid or LPA). Third, the enzyme 1-acyl-sn-glycerol-3-phosphate acyltransferase converts LPA into phosphatidic acid (PA or 1,2-diacyl-sn-glycerol 3-phosphate) by esterifying an acyl-group to the sn-2 position of the glycerol backbone. PA is then transferred to the inner mitochondrial membrane to continue cardiolipin synthesis. Fourth, magnesium-dependent phosphatidate cytidylyltransferase catalyzes the conversion of PA into CDP-diacylglycerol. Fifth, CDP-diacylglycerol--glycerol-3-phosphate 3-phosphatidyltransferase synthesizes phosphatidylglycerophosphate (PGP). Sixth, phosphatidylglycerophosphatase and protein-tyrosine phosphatase dephosphorylates PGP to form phosphatidylglycerol (PG). Last, cardiolipin synthase catalyzes the synthesis of cardiolipin by transferring a phosphatidyl group from a second CDP-diacylglycerol to PG. It requires a divalent metal cation cofactor.

## Reactions among these elements
1. Dihydroxyacetone phosphate + NADH => Glycerol 3-phosphate + NAD; catalyst: Glycerol-3-phosphate dehydrogenase [NAD(+)], cytoplasmic (GPD1)
2. Isotetradecanoyl-CoA + Glycerol 3-phosphate => Coenzyme A + LysoPA(i-14:0/0:0); catalyst: Glycerol-3-phosphate acyltransferase
3. LysoPA(i-14:0/0:0) + Isopentadecanoyl-CoA => PA(i-14:0/i-15:0) + Coenzyme A; catalyst: 1-Acyl-sn-glycerol-3-phosphate acyltransferase epsilon
4. Cytidine triphosphate + PA(i-14:0/i-15:0) => Pyrophosphate + CDP-DG(i-14:0/i-15:0); catalyst: Phosphatidate cytidylyltransferase 2
5. CDP-DG(i-14:0/i-15:0) + Glycerol 3-phosphate => PGP(i-14:0/i-15:0) + Cytidine monophosphate; catalyst: CDP-diacylglycerol--glycerol-3-phosphate 3-phosphatidyltransferase, mitochondrial

## Proteins
Glycerol-3-phosphate dehydrogenase [NAD(+)], cytoplasmic (GPD1, Q5EA88); Glycerol-3-phosphate dehydrogenase [NAD(+)], cytoplasmic (GPD1, Q2HJE6); Phosphatidate cytidylyltransferase 2 (CDS2, A0JNC1); CDP-diacylglycerol--glycerol-3-phosphate 3-phosphatidyltransferase, mitochondrial (PGS1, Q2KJ28); Glycerol-3-phosphate acyltransferase; 1-Acyl-sn-glycerol-3-phosphate acyltransferase epsilon; Phosphatidylglycerophosphatase and protein-tyrosine phosphatase 1; Cardiolipin synthase

## Genes in the diagram
GPAM, AGPAT4, PTPMT1, CRLS1

## Metabolites
CDP-DG(i-14:0/i-15:0); Coenzyme A; Cytidine monophosphate; Cytidine triphosphate; Dihydroxyacetone phosphate; Glycerol 3-phosphate; Hydrogen Ion; Isopentadecanoyl-CoA; Isotetradecanoyl-CoA; LysoPA(i-14:0/0:0); NAD; NADH; PA(i-14:0/i-15:0); PG(16:0/16:0); PGP(i-14:0/i-15:0); Phosphate; Pyrophosphate; Water